Organism: Homo sapiens
Category: Metabolite Pathway / Metabolic

## Summary
A triglyceride (TG, triacylglycerol, TAG, or triacylglyceride) is an ester derived from glycerol and three fatty acids. Triglycerides are the main constituents of body fat in humans and other animals, as well as vegetable fat. They are also present in the blood to enable the bidirectional transference of adipose fat and blood glucose from the liver, and are a major component of human skin oils. (Wikipedia) De novo biosynthesis of triglycerides is also known as the phosphatidic acid pathway, and it is mainly associated with the liver and adipose tissue. All membrane-localized enzymes are coloured dark green in the image. First, dihydroxyacetone phosphate (or glycerone phosphate) from glycolysis is used by the cytosolic enzyme glycerol-3-phosphate dehydrogenase [NAD(+)] to synthesize sn-glycerol 3-phosphate. Second, the mitochondrial outer membrane enzyme glycerol-3-phosphate acyltransferase esterifies an acyl-group to the sn-1 position of sn-glycerol 3-phosphate to form 1-acyl-sn-glycerol 3-phosphate (lysophosphatidic acid or LPA). The next three steps are localized to the endoplasmic reticulum membrane. The enzyme 1-acyl-sn-glycerol-3-phosphate acyltransferase converts LPA into phosphatidic acid (1,2-diacyl-sn-glycerol 3-phosphate) by esterifying an acyl-group to the sn-2 position of the glycerol backbone. Next, magnesium-dependent phosphatidate phosphatase catalyzes the conversion of phosphatidic acid into diacylglycerol. Last, the enzyme diacylglycerol O-acyltransferase synthesizes triacylglycerol from diacylglycerol and a fatty acyl-CoA.

## Proteins
Glycerol-3-phosphate acyltransferase 1, mitochondrial (GPAM, Q9HCL2); Glycerol-3-phosphate dehydrogenase [NAD(+)], cytoplasmic (GPD1, P21695); 1-acyl-sn-glycerol-3-phosphate acyltransferase alpha (AGPAT1, Q99943); Diacylglycerol O-acyltransferase 1 (DGAT1, O75907); Phosphatidate phosphatase LPIN1 (LPIN1, Q14693)

## Metabolites
Coenzyme A; DG(10:0/i-20:0/0:0); Decanoyl-CoA; Dihydroxyacetone phosphate; Eicosanoyl-CoA; Glycerol 3-phosphate; Hydrogen Ion; Isoeicosanoyl-CoA; LPA(10:0/0:0); NAD; NADH; PA(10:0/i-20:0); Phosphate; TG(10:0/i-20:0/20:0); Water

## Reactions
1. NADH + Dihydroxyacetone phosphate + Hydrogen Ion => NAD + Glycerol 3-phosphate; catalyst: Glycerol-3-phosphate dehydrogenase [NAD(+)], cytoplasmic (GPD1)
2. Decanoyl-CoA + Glycerol 3-phosphate => Coenzyme A + LPA(10:0/0:0); catalyst: Glycerol-3-phosphate acyltransferase 1, mitochondrial (GPAM)
3. LPA(10:0/0:0) + Isoeicosanoyl-CoA => Coenzyme A + PA(10:0/i-20:0); catalyst: 1-acyl-sn-glycerol-3-phosphate acyltransferase alpha (AGPAT1)
4. PA(10:0/i-20:0) + Water => Phosphate + DG(10:0/i-20:0/0:0); catalyst: Phosphatidate phosphatase LPIN1 (LPIN1)
5. Eicosanoyl-CoA + DG(10:0/i-20:0/0:0) => Coenzyme A + TG(10:0/i-20:0/20:0); catalyst: Diacylglycerol O-acyltransferase 1 (DGAT1)

## Linked pathways
Glycolysis via Dihydroxyacetone phosphate

## References
PMID 18238778, PMID 21873652, PMID 16214399, PMID 8944226, PMID 24549054, PMID 7772607, PMID 14702039, PMID 17974005

Pathway: De Novo Triacylglycerol Biosynthesis TG(10:0/i-20:0/20:0) (SMP0032302, PW033201)